Cell wall biosynthesis in Eggerthella sp YY7918
Subsystem of AGORA2 Eggerthella sp YY7918, a genome-scale metabolic model of Eggerthella sp YY7918, version 2.01. It holds 30 reactions and 21 genes.

reaction | equation | compartment | EC | gene rule | PMID
CDPGLYCGPT: CDP-glycerol polyglycerophosphate glycerophosphotransferase | N-Acetyl-beta-D-mannosaminyl-1,4-N-acetyl-D- glucosaminyldiphosphoundecaprenol + 45 CDPglycerol <-> 45 CMP + 45 proton + Prenol-45n teichoic acid | cytosol | - | - | -
ALAPGPL: D-alanine-polyphosphoribitol ligase | 45 D-alanine + 45 ATP + Prenol-45n teichoic acid -> 45 AMP + 45 Water + 45 Diphosphate + Prenol-45n teichoic acid-alanine substituted | cytosol | - | - | -
TECAAE: Teichoic acid D-alanine substituted export | Peptidoglycan polymer (n-1 subunits) + Prenol-45n teichoic acid-alanine substituted <-> glycerol teichoic acid (n=45), linked, D-ala substituted + Undecaprenyl phosphate | cytosol | - | 502558.6.peg.867 | -
ACGAMT: UDP-N-acetylglucosamine:undecaprenylphosphate N-acetylglucosamine -1-phosphate transferase | UDP-N-acetyl-alpha-D-glucosamine(2-) + Undecaprenyl phosphate -> UMP + Undecaprenyl diphospho N-acetyl-glucosamine | cytosol | 2.7.8.33 | - | -
TECA4S: Minor teichoic acid synthesis (n=30) | Water + 30 UDP-N-acetyl-D-galactosamine(2-) + 30 UDPglucose <-> minor teichoic acid (acetylgalactosamine glucose phosphate, n=30) + 30 UDP + 30 UMP | cytosol | - | - | -
PAPPT2: phospho-N-acetylmuramoyl-pentapeptide-transferase (gamma-glutamate) | UDP-N-acetylmuramoyl-L-alanyl-gamma-D-glutamyl-L-lysyl-D-alanyl-D-alanine + Undecaprenyl phosphate -> Undecaprenyl-diphospho-N-acetylmuramoyl-L-alanyl-gamma-D-glutamyl-L-lysyl-D-alanyl-D-alanine + UMP | cytosol | 2.7.8.13 | 502558.6.peg.894 | -
UAGPT2: UDP-N-acetylglucosamine-N-acetylmuramyl-(pentapeptide)pyrophosphoryl-undecaprenol N-acetylglucosamine transferase | Undecaprenyl-diphospho-N-acetylmuramoyl-L-alanyl-gamma-D-glutamyl-L-lysyl-D-alanyl-D-alanine + UDP-N-acetyl-alpha-D-glucosamine(2-) -> proton + Undecaprenyl-diphospho-N-acetylmuramoyl-(N-acetylglucosamine)-L-alanyl-gamma-D-glutamyl-L-lysyl-D-alanyl-D-alanine + UDP | cytosol | 2.4.1.227 | 502558.6.peg.897 | -
GLNSP2: glutamine synthetase (uaaGgla) | ATP + Ammonium + Undecaprenyl-diphospho-N-acetylmuramoyl-(N-acetylglucosamine)-L-alanyl-gamma-D-glutamyl-L-lysyl-D-alanyl-D-alanine -> ADP + proton + hydrogenphosphate + Undecaprenyl-diphospho-N-acetylmuramoyl-(N-acetylglucosamine)-L-alanyl-D-isoglutaminyl-L-lysyl-D-alanyl-D-alanine | cytosol | 6.3.1.2 | 502558.6.peg.1900 | -
PAPPT3: phospho-N-acetylmuramoyl-pentapeptide-transferase (meso-2,6-diaminopimelate) | Undecaprenyl phosphate + UDP-N-acetylmuramoyl-L-alanyl-D-glutamyl-meso-2,6-diaminopimeloyl-D-alanyl-D-alanine -> Undecaprenyl-diphospho-N-acetylmuramoyl-L-alanyl-D-glutamyl-meso-2,6-diaminopimeloyl-D-alanyl-D-alanine + UMP | cytosol | 2.7.8.13 | 502558.6.peg.894 | -
UAGPT3: UDP-N-acetylglucosamine-N-acetylmuramyl-(pentapeptide)pyrophosphoryl-undecaprenol N-acetylglucosamine transferase | UDP-N-acetyl-alpha-D-glucosamine(2-) + Undecaprenyl-diphospho-N-acetylmuramoyl-L-alanyl-D-glutamyl-meso-2,6-diaminopimeloyl-D-alanyl-D-alanine -> proton + Undecaprenyl-diphospho-N-acetylmuramoyl-(N-acetylglucosamine)-L-ala-D-glu-meso-2,6-diaminopimeloyl-D-ala-D-ala + UDP | cytosol | 2.4.1.227 | 502558.6.peg.897 | -
GLNSP3: glutamine synthetase (uaagmda) | ATP + Ammonium + Undecaprenyl-diphospho-N-acetylmuramoyl-(N-acetylglucosamine)-L-ala-D-glu-meso-2,6-diaminopimeloyl-D-ala-D-ala -> ADP + proton + hydrogenphosphate + Undecaprenyl-diphospho-N-acetylmuramoyl-(N-acetylglucosamine)-L-alanyl-D-glutaminyl-meso-2,6-diaminopimeloyl-D-alanyl-D-alanine | cytosol | 6.3.1.2 | 502558.6.peg.1900 | -
PEPGLY: Peptidoglycan subunit synthesis | Peptidoglycan polymer (n-1 subunits) + proton + Undecaprenyl-diphospho-N-acetylmuramoyl-(N-acetylglucosamine)-L-ala-D-glu-meso-2,6-diaminopimeloyl-D-ala-D-ala -> Peptidoglycan polymer (n subunits) + Carbon dioxide + Undecaprenyl diphosphate | cytosol | - | 502558.6.peg.831 or 502558.6.peg.574 or 502558.6.peg.829 | -
UDCPDP: undecaprenyl-diphosphatase | Water + Undecaprenyl diphosphate -> proton + hydrogenphosphate + Undecaprenyl phosphate | cytosol | 3.6.1.27 | 502558.6.peg.2343 | -
TECAGE: Teichoic acid glucose substituted export | Peptidoglycan polymer (n-1 subunits) + Prenol-45n teichoic acid-glucose substituted <-> glycerol teichoic acid (n=45), linked, glucose substituted + Undecaprenyl phosphate | cytosol | - | 502558.6.peg.867 | -
TECAUE: Teichoic acid unsubstituted export | Peptidoglycan polymer (n-1 subunits) + Prenol-45n teichoic acid <-> glycerol teichoic acid (n=45), linked, unsubstituted + Undecaprenyl phosphate | cytosol | - | 502558.6.peg.867 | -
PGPGT: Polyglycerol-phosphate alpha-glucosyltransferase | Prenol-45n teichoic acid + 45 UDPglucose <-> 45 proton + Prenol-45n teichoic acid-glucose substituted + 45 UDP | cytosol | - | - | -
G1PACT: glucosamine-1-phosphate N-acetyltransferase | Acetyl-CoA + D-Glucosamine 1-phosphate -> N-Acetyl-D-glucosamine 1-phosphate + Coenzyme A + proton | cytosol | 2.3.1.157 | 502558.4.145_5_4.peg | -
GLNSP1: glutamine synthetase (uaaAgld) | ATP + Ammonium + Undecaprenyl-diphospho-N-acetylmuramoyl-(N-acetylglucosamine)-L-alanyl-D-glutamyl-L-lysyl-D-alanyl-D-alanine -> ADP + proton + hydrogenphosphate + Undecaprenyl-diphospho-N-acetylmuramoyl-(N-acetylglucosamine)-L-alanyl-D-glutaminyl-L-lysyl-D-alanyl-D-alanine | cytosol | 6.3.1.2 | 502558.6.peg.1900 | -
HDG3PACT: Hexadecanoyl(palmitoyl)-glycerol-3-phosphate O-acyltransferase | Glycerol 3-phosphate + fa6coa,Iso-C16:0 CoA Isohexadecanoyl-CoA <-> 1-hexadecanoyl-sn-glycerol 3-phosphate + Coenzyme A | cytosol | - | 502558.6.peg.1671 and 502558.6.peg.1647 | -
PGAMT: phosphoglucosamine mutase | D-Glucosamine 1-phosphate <-> D-Glucosamine 6-phosphate | cytosol | 5.4.2.10 | 502558.4.2628_3.peg or 502558.4.669_3.peg | -
SGAT: Stearoyl-glycerol-3-phosphate O-acyltransferase | Glycerol 3-phosphate + Stearoyl-CoA (n-C18:0CoA) -> 1-octadecanoyl-sn-glycerol 3-phosphate + Coenzyme A | cytosol | - | 502558.6.peg.1671 and 502558.6.peg.1647 | -
TDG3PACT: Tetradecanoyl-CoA(myristoyl)-glycerol-3-phosphate O-acyltransferase | Glycerol 3-phosphate + Tetradecanoyl-CoA (n-C14:0CoA) <-> 1-tetradecanoyl-sn-glycerol 3-phosphate + Coenzyme A | cytosol | - | 502558.6.peg.1671 and 502558.6.peg.1647 | -
TDPDRE: DTDP-4-Dehydrorhamnose 3, 5-Epimerase | dTDP-4-dehydro-6-deoxy-alpha-D-glucose(2-) -> dTDP-4-dehydro-6-deoxy-L-mannose(2-) | cytosol | 5.1.3.13 | 502558.6.peg.863 | -
UAPGR: UDP-N-acetylenolpyruvoylglucosamine reductase | proton + Nicotinamide adenine dinucleotide phosphate - reduced + UDP-N-acetyl-3-O-(1-carboxyvinyl)-D-glucosamine -> Nicotinamide adenine dinucleotide phosphate + UDP-N-acetylmuramate | cytosol | 1.1.1.158 | 502558.6.peg.1202 or 502558.6.peg.899 | -
UAMAS: UDP-N-acetylmuramoyl-L-alanine synthetase | L-alanine + ATP + UDP-N-acetylmuramate -> ADP + proton + hydrogenphosphate + UDP-N-acetylmuramoyl-L-alanine | cytosol | 6.3.2.8 | 502558.6.peg.898 | -
UAMAGS: UDP-N-acetylmuramoyl-L-alanyl-D-glutamate synthetase | ATP + D-Glutamate + UDP-N-acetylmuramoyl-L-alanine -> ADP + proton + hydrogenphosphate + UDP-N-acetylmuramoyl-L-alanyl-D-glutamate | cytosol | 6.3.2.9 | 502558.6.peg.895 | -
UAAGDS: UDP-N-acetylmuramoyl-L-alanyl-D-glutamyl-meso-2,6-diaminopimelate synthetase | meso-2,6-Diaminoheptanedioate + ATP + UDP-N-acetylmuramoyl-L-alanyl-D-glutamate -> ADP + proton + hydrogenphosphate + UDP-N-acetylmuramoyl-L-alanyl-D-gamma-glutamyl-meso-2,6-diaminopimelate | cytosol | 6.3.2.13 | 502558.6.peg.892 | -
UGMDDS: UDP-N-acetylmuramoyl-L-alanyl-D-glutamyl-meso-2,6-diaminopimeloyl-D-alanyl-D-alanine synthetase | D-Alanyl-D-alanine + ATP + UDP-N-acetylmuramoyl-L-alanyl-D-gamma-glutamyl-meso-2,6-diaminopimelate -> ADP + proton + hydrogenphosphate + UDP-N-acetylmuramoyl-L-alanyl-D-glutamyl-meso-2,6-diaminopimeloyl-D-alanyl-D-alanine | cytosol | 6.3.2.15 | 502558.6.peg.893 | -
UDCPDPS: Undecaprenyl diphosphate synthase | Farnesyl diphosphate + 8 Isopentenyl diphosphate -> 8 Diphosphate + Undecaprenyl diphosphate | cytosol | 2.5.1.31 | - | -
URFGTT | 2-Octaprenyl-6-methoxy-1,4-benzoquinone + S-Adenosyl-L-methionine -> 2-Octaprenyl-3-methyl-6-methoxy-1,4-benzoquinone + S-Adenosyl-L-homocysteine + proton | cytosol | 2.1.1.- | 502558.4.2407_13.peg | -

Genes: 502558.4.145_5_4.peg, 502558.6.peg.1900, 502558.6.peg.1671, 502558.6.peg.1647, 502558.6.peg.894, 502558.6.peg.831, 502558.6.peg.574, 502558.6.peg.829, 502558.4.2628_3.peg, 502558.4.669_3.peg, 502558.6.peg.863, 502558.6.peg.867, 502558.6.peg.892, 502558.6.peg.897, 502558.6.peg.895, 502558.6.peg.898, 502558.6.peg.1202, 502558.6.peg.899, 502558.6.peg.2343, 502558.6.peg.893, 502558.4.2407_13.peg